A KEGG organism pathway
Organism: Acinetobacter baumannii AB031 (Prokaryotes > Bacteria > other Gammaproteobacteria > Acinetobacter)
Derived from the reference map by orthology, which does not show that the pathway is active here.

[Reactions]
* D-Mannose 6-phosphate <=> D-Mannose 1-phosphate (R01818, EC 5.4.2.8). Catalysed by phosphomannomutase: IX88_02655; phosphomannomutase / phosphoglucomutase: IX88_06410.
* D-Fructose 1,6-bisphosphate => D-Fructose 6-phosphate. D-Fructose 1,6-bisphosphate + H2O <=> D-Fructose 6-phosphate + Orthophosphate (R00762, EC 3.1.3.11). Catalysed by fructose-1,6-bisphosphatase I: IX88_16010.
* D-Fructose 1,6-bisphosphate <=> D-Glyceraldehyde 3-phosphate. D-Fructose 1,6-bisphosphate <=> Glycerone phosphate + D-Glyceraldehyde 3-phosphate (R01068, EC 4.1.2.13). Catalysed by fructose-bisphosphate aldolase, class II: IX88_09745.
* D-Glyceraldehyde 3-phosphate <=> Glycerone phosphate (R01015, EC 5.3.1.1). Catalysed by triosephosphate isomerase (TIM): IX88_03945.
* D-Fructose 1-phosphate <=> Glycerone phosphate + D-Glyceraldehyde (R02568, EC 4.1.2.13). Catalysed by fructose-bisphosphate aldolase, class II: IX88_09745.
* D-Fructose 1-phosphate => D-Fructose 1,6-bisphosphate. ATP + D-Fructose 1-phosphate <=> ADP + D-Fructose 1,6-bisphosphate (R13203, EC 2.7.1.56). Catalysed by 1-phosphofructokinase: IX88_11925.
* D-Fructose => D-Fructose 1-phosphate. Protein N(pi)-phospho-L-histidine + D-Fructose <=> Protein histidine + D-Fructose 1-phosphate (R03232, EC 2.7.1.202). Catalysed by fructose PTS system EIIBC or EIIC component: IX88_11930.
* L-Fuculose 1-phosphate => (S)-Lactaldehyde + Glycerone phosphate. L-Fuculose 1-phosphate <=> Glycerone phosphate + (S)-Lactaldehyde (R02262, EC 4.1.2.17). Catalysed by L-fuculose-phosphate aldolase: IX88_03310.

This pathway is Fructose and mannose metabolism - Acinetobacter baumannii AB031.
KEGG pathway abaa00051
Class: Metabolism > Carbohydrate metabolism
